Reactions with no subsystem in [Clostridium] clostridioforme 2 (metagenomic species pangenome msp_0135) (part 1 of 2)
Subsystem of Gut microbiome atlas model msp_0135, a genome-scale metabolic model of [Clostridium] clostridioforme 2 (metagenomic species pangenome msp_0135). It holds 397 reactions.

reaction | equation | compartment | EC | gene rule | PMID
rxn00066: NADH:hydrogen-peroxide oxidoreductase | NADH + H2O2 + H+ -> 2 H2O + NAD | cytosol | 1.11.1.1 | - | -
rxn00067: CoA:NAD+ oxidoreductase | NADH + H+ + CoA-disulfide -> NAD + 2 CoA | cytosol | 1.8.1.14 | - | -
rxn00106: Triphosphate phosphohydrolase | Phosphate + PPi -> H2O + Triphosphate | cytosol | 3.6.1.25, 3.6.1.1 | - | -
rxn00104: ATP:polyphosphate phosphotransferase | ADP + H+ + Triphosphate -> ATP + PPi | cytosol | 2.7.4.1 | - | -
rxn10052: adenylate kinase (Inorganic triphosphate) | AMP + H+ + Triphosphate <-> ADP + PPi | cytosol | 2.7.4.3 | - | -
rxn00137: Adenosine 3',5'-bisphosphate 3'(2')-phosphohydrolase | H2O + Adenosine 3-5-bisphosphate -> Phosphate + AMP + H+ | cytosol | 3.1.3.7 | - | -
rxn00142: S-Adenosyl-L-homocysteine aminohydrolase | NH3 + S-Inosyl-L-homocysteine -> H2O + S-Adenosyl-homocysteine + H+ | cytosol | 3.5.4.28 | - | -
rxn02776: S-Adenosyl-L-methionine:uroporphyrin-III C-methyltransferase | 2 S-Adenosyl-L-methionine + 2 H+ + Uroporphyrin III <-> 2 S-Adenosyl-homocysteine + Sirohydrochlorin | cytosol | 2.1.1.107 | - | -
rxn04046: S-adenosyl-L-methionine:cobalt-factor-II C20-methyltransferase | S-Adenosyl-L-methionine + Cobalt-precorrin 2 <-> S-Adenosyl-homocysteine + H+ + Cobalt-precorrin 3 | cytosol | 2.1.1.151 | - | -
rxn09557: uroporphyrinogen methyltransferase | 2 S-Adenosyl-L-methionine + UroporphyrinogenIII <-> 2 S-Adenosyl-homocysteine + 4 H+ + Sirohydrochlorin | cytosol | 2.1.1.107 | - | -
rxn12221: sirohydrochlorin ferrochelatase | Fe2+ + Sirohydrochlorin <-> 2 H+ + Siroheme | cytosol | - | - | -
Biomass_Bacteria | 54.613 H2O + 59.98 ATP + 0.001787 NAD + 4.5e-05 NADH + 0.000335 NADPH + 0.000112 NADP + 0.000168 CoA + 0.01128 NH3 + 0.000223 FAD + 0.000223 Pyridoxal phosphate + 0.000223 S-Adenosyl-L-methionine + 0.000279 Acetyl-CoA + 0.2557 L-Glutamate + 0.000223 Heme + 0.003008 Mn2+ + 0.5953 Glycine + 0.003008 Zn2+ + 0.4991 L-Alanine + 0.2091 GTP + 0.3334 L-Lysine + 0.2342 L-Aspartate + 0.000223 GSH + 0.00376 Sulfate + 0.2874 L-Arginine + 0.1298 CTP + 0.2557 L-Glutamine + 0.2097 L-Serine + 0.000223 TPP + 0.003008 Cu2+ + 0.1493 L-Methionine + 0.1401 UTP + 0.004512 Ca2+ + 0.05523 L-Tryptophan + 0.18 L-Phenylalanine + 0.134 L-Tyrosine + 3.1e-05 Malonyl-CoA + 9.8e-05 Succinyl-CoA + 0.08899 L-Cysteine + 0.000223 Tetrahydrofolate + 0.004512 Cl- + 0.4378 L-Leucine + 0.02481 dATP + 0.03327 Putrescine + 0.0921 L-Histidine + 0.000223 5-10-Methylenetetrahydrofolate + 0.2148 L-Proline + 0.2342 L-Asparagine + 0.003008 Co2+ + 0.4119 L-Valine + 0.2465 L-Threonine + 0.000223 10-Formyltetrahydrofolate + 0.000223 Chorismate + 0.000223 Riboflavin + 0.02561 dGTP + 0.007519 Mg + 0.006744 Spermidine + 0.2823 L-Isoleucine + 0.000223 5-Methyltetrahydrofolate + 0.02561 dCTP + 0.02481 TTP + 0.000223 Siroheme + 5.5e-05 Bactoprenyl diphosphate + 0.006767 Fe2+ + 0.006767 fe3 + 0.001345 two linked disacharide tripeptide murein units (uncrosslinked, middle of chain) + 0.000605 two disacharide linked murein units, tripeptide crosslinked tetrapeptide (A2pm->D-ala) (middle of chain) + 0.005381 two linked disacharide tetrapeptide murein units (uncrosslinked, middle of chain) + 0.005448 two disacharide linked murein units, tetrapeptide corsslinked tetrapeptide (A2pm->D-ala) (middle of chain) + 0.000673 three disacharide linked murein units (tetrapeptide crosslinked tetrapeptide (A2pm->D-ala) & tetrapeptide corsslinked tetrapeptide (A2pm->D-ala)) (middle of chain) -> 59.81 ADP + 58.8062 Phosphate + 0.7498 PPi + 59.81 H+ + Biomass | cytosol | - | - | -
rxn00547: ATP:D-fructose 6-phosphotransferase | ATP + D-Fructose -> ADP + D-fructose-6-phosphate | cytosol | 2.7.1.1, 2.7.1.4 | - | -
rxn00551: Pyrophosphate:D-fructose-6-phosphate 1-phosphotransferase | PPi + D-fructose-6-phosphate -> Phosphate + H+ + D-fructose-1,6-bisphosphate | cytosol | 2.7.1.90 | - | -
rxn00554: CTP:D-fructose-6-phosphate 1-phosphotransferase | CTP + D-fructose-6-phosphate -> CDP + D-fructose-1,6-bisphosphate | cytosol | 2.7.1.11 | - | -
rxn00411: CTP:pyruvate O2-phosphotransferase | Phosphoenolpyruvate + CDP -> Pyruvate + CTP | cytosol | 2.7.1.40 | - | -
rxn00950: Cystathionine L-homocysteine-lyase (deaminating) | H2O + Cystathionine <-> NH3 + Pyruvate + Homocysteine | cytosol | 4.4.1.8 | - | -
rxn02185: 2-Acetolactate pyruvate-lyase (carboxylating) | TPP + ALCTT <-> Pyruvate + 2-Hydroxyethyl-ThPP | cytosol | 2.2.1.6 | - | -
rxn02650: (2S)-2-{[1-(R)-carboxyethyl]amino}pentanoate dehydrogenase (NAD+, | NADH + Pyruvate + H+ + L-Norvaline -> H2O + NAD + (2S)-2-{[1-(R)-Carboxyethyl]amino}pentanoate | cytosol | 1.5.1.28 | - | -
rxn12707: 4-oxalcitromalate aldolase | 4-oxalcitromalate <-> Pyruvate + Oxaloacetate | cytosol | 4.1.3.17 | - | -
rxn90004 | Pyruvate + dCTP <-> Phosphoenolpyruvate + dCDP | cytosol | 2.7.1.40 | - | -
rxn00460: UTP:pyruvate O2-phosphotransferase | UDP + Phosphoenolpyruvate -> Pyruvate + UTP | cytosol | 2.7.1.40 | - | -
rxn90005 | Pyruvate + TTP <-> Phosphoenolpyruvate + dTDP | cytosol | 2.7.1.40 | - | -
rxn00517: ITP:pyruvate O2-phosphotransferase | Phosphoenolpyruvate + IDP -> Pyruvate + ITP | cytosol | 2.7.1.40 | - | -
rxn00557: ITP:D-fructose-6-phosphate 1-phosphotransferase | ITP + D-fructose-6-phosphate -> IDP + D-fructose-1,6-bisphosphate | cytosol | 2.7.1.11 | - | -
rxn08067: adentylate kinase (ITP) | AMP + ITP <-> ADP + IDP | cytosol | 2.7.4.3 | - | -
rxn01348: ITP:Sedoheptulose 7-phosphate 1-phosphotransferase | ITP + Sedoheptulose7-phosphate -> IDP + Sedoheptulose 1,7-bisphosphate | cytosol | 2.7.1.11 | - | -
rxn00556: UTP:D-fructose-6-phosphate 1-phosphotransferase | UTP + D-fructose-6-phosphate -> UDP + D-fructose-1,6-bisphosphate | cytosol | 2.7.1.11 | - | -
rxn01347: UTP:Sedoheptulose 7-phosphate 1-phosphotransferase | UTP + Sedoheptulose7-phosphate -> UDP + Sedoheptulose 1,7-bisphosphate | cytosol | 2.7.1.11 | - | -
rxn03194: (S)-2-Aceto-2-hydroxybutanoate pyruvate-lyase (carboxylating) | 2-Oxobutyrate + 2-Hydroxyethyl-ThPP -> TPP + 2-Aceto-2-hydroxybutanoate | cytosol | 2.2.1.6 | - | -
rxn04676: D-xylulose-5-phosphate:thiamin diphosphate | TPP + D-Xylulose5-phosphate <-> Glyceraldehyde3-phosphate + 2-(1,2-Dihydroxyethyl)-TPP | cytosol | 2.2.1.1, 2.2.1.3 | - | -
rxn04678: D-Sedoheptulose-7-phosphate:thiamin diphosphate | TPP + Sedoheptulose7-phosphate <-> ribose-5-phosphate + 2-(1,2-Dihydroxyethyl)-TPP | cytosol | 2.2.1.1 | - | -
rxn01346: CTP:Sedoheptulose 7-phosphate 1-phosphotransferase | CTP + Sedoheptulose7-phosphate -> CDP + Sedoheptulose 1,7-bisphosphate | cytosol | 2.7.1.11 | - | -
rxn08306: CDP-diacylglycerol synthetase (n-C12:0) | CTP + 1,2-didodecanoyl-sn-glycerol 3-phosphate <-> PPi + CDP-1,2-didodecanoylglycerol | cytosol | 2.7.7.41 | - | -
rxn09108: Phosphatidylglycerol synthase (n-C12:0) | Glycerol-3-phosphate + CDP-1,2-didodecanoylglycerol <-> CMP + Phosphatidylglycerophosphate didodecanoyl | cytosol | 2.7.8.5 | - | -
rxn08307: CDP-diacylglycerol synthetase (n-C14:0) | CTP + 1,2-ditetradecanoyl-sn-glycerol 3-phosphate <-> PPi + CDP-1,2-ditetradecanoylglycerol | cytosol | 2.7.7.41 | - | -
rxn09109: Phosphatidylglycerol synthase (n-C14:0) | Glycerol-3-phosphate + CDP-1,2-ditetradecanoylglycerol <-> CMP + Phosphatidylglycerophosphate ditetradecanoyl | cytosol | 2.7.8.5 | - | -
rxn08308: CDP-diacylglycerol synthetase (n-C14:1) | CTP + 1,2-ditetradec-7-enoyl-sn-glycerol 3-phosphate <-> PPi + CDP-1,2-ditetradec-7-enoylglycerol | cytosol | 2.7.7.41 | - | -
rxn09110: Phosphatidylglycerol synthase (n-C14:1) | Glycerol-3-phosphate + CDP-1,2-ditetradec-7-enoylglycerol <-> CMP + Phosphatidylglycerophosphate ditetradec-7-enoyl | cytosol | 2.7.8.5 | - | -
rxn08309: CDP-diacylglycerol synthetase (n-C16:0) | CTP + 1,2-dihexadecanoyl-sn-glycerol 3-phosphate <-> PPi + CDP-1,2-dihexadecanoylglycerol | cytosol | 2.7.7.41 | - | -
rxn09111: Phosphatidylglycerol synthase (n-C16:0) | Glycerol-3-phosphate + CDP-1,2-dihexadecanoylglycerol -> CMP + Phosphatidylglycerophosphate dihexadecanoyl | cytosol | 2.7.8.5 | - | -
rxn08310: CDP-diacylglycerol synthetase (n-C16:1) | CTP + 1,2-dihexadec-9-enoyl-sn-glycerol 3-phosphate <-> PPi + CDP-1,2-dihexadec-9-enoylglycerol | cytosol | 2.7.7.41 | - | -
rxn09112: Phosphatidylglycerol synthase (n-C16:1) | Glycerol-3-phosphate + CDP-1,2-dihexadec-9-enoylglycerol <-> CMP + Phosphatidylglycerophosphate dihexadec-9-enoyl | cytosol | 2.7.8.5 | - | -
rxn08311: CDP-diacylglycerol synthetase (n-C18:0) | CTP + 1,2-dioctadecanoyl-sn-glycerol 3-phosphate <-> PPi + CDP-1,2-dioctadecanoylglycerol | cytosol | 2.7.7.41 | - | -
rxn09113: Phosphatidylglycerol synthase (n-C18:0) | Glycerol-3-phosphate + CDP-1,2-dioctadecanoylglycerol <-> CMP + Phosphatidylglycerophosphate dioctadecanoyl | cytosol | 2.7.8.5 | - | -
rxn08312: CDP-diacylglycerol synthetase (n-C18:1) | CTP + 1,2-dioctadec-11-enoyl-sn-glycerol 3-phosphate <-> PPi + CDP-1,2-dioctadec-11-enoylglycerol | cytosol | 2.7.7.41 | - | -
rxn09114: Phosphatidylglycerol synthase (n-C18:1) | Glycerol-3-phosphate + CDP-1,2-dioctadec-11-enoylglycerol <-> CMP + Phosphatidylglycerophosphate dioctadec-11-enoyl | cytosol | 2.7.8.5 | - | -
rxn09237: ribonucleoside-triphosphate reductase (CTP) (flavodoxin) | CTP + flavodoxin (reduced) <-> H2O + dCTP + flavodoxin (oxidized) | cytosol | - | - | -
rxn08519: flavodoxin reductase (NADPH) | NADPH + H+ + flavodoxin (oxidized) <-> NADP + flavodoxin (reduced) | cytosol | 1.18.1.2 | - | -
rxn09235: ribonucleoside-triphosphate reductase (ATP) (flavodoxin) | ATP + flavodoxin (reduced) <-> H2O + dATP + flavodoxin (oxidized) | cytosol | - | - | -
rxn09616: mevalonate kinase (ctp) | CTP + Mevalonic acid -> CDP + 5-phosphomevalonate | cytosol | 2.7.1.36 | - | -
rxn10003: phosphopantothenate-cysteine ligase | CTP + L-Cysteine + 4-phosphopantothenate -> Phosphate + H+ + CDP + (R)-4'-Phosphopantothenoyl-L-cysteine | cytosol | 6.3.2.5 | - | -
rxn10220: isoheptadecanoyl-phosphatidate cytidylyltransferase | CTP + 1,2-diisoheptadecanoyl-sn-glycerol 3-phosphate <-> PPi + CDP-1,2-diisoheptadecanoylglycerol | cytosol | 2.7.7.41 | - | -
rxn10259: isoheptadecanoyl-CDPdiacylglycerol:sn-glycerol-3-phosphate 3-phosphatidyltransferase | Glycerol-3-phosphate + CDP-1,2-diisoheptadecanoylglycerol -> CMP + Diisoheptadecanoylphosphatidylglycerophosphate | cytosol | 2.7.8.5 | - | -
rxn10221: anteisoheptadecanoyl-phosphatidate cytidylyltransferase | CTP + 1,2-dianteisoheptadecanoyl-sn-glycerol 3-phosphate <-> PPi + CDP-1,2-dianteisoheptadecanoylglycerol | cytosol | 2.7.7.41 | - | -
rxn10260: anteisoheptadecanoyl-CDPdiacylglycerol:sn-glycerol-3-phosphate 3-phosphatidyltransferase | Glycerol-3-phosphate + CDP-1,2-dianteisoheptadecanoylglycerol -> CMP + Dianteisoheptadecanoylphosphatidylglycerophosphate | cytosol | 2.7.8.5 | - | -
rxn10222: isotetradecanoyl-phosphatidate cytidylyltransferase | CTP + 1,2-diisotetradecanoyl-sn-glycerol 3-phosphate <-> PPi + CDP-1,2-diisotetradecanoylglycerol | cytosol | 2.7.7.41 | - | -
rxn10261: isotetradecanoyl-CDPdiacylglycerol:sn-glycerol-3-phosphate 3-phosphatidyltransferase | Glycerol-3-phosphate + CDP-1,2-diisotetradecanoylglycerol -> CMP + Diisotetradecanoylphosphatidylglycerophosphate | cytosol | 2.7.8.5 | - | -
rxn10223: isopentadecanoyl-phosphatidate cytidylyltransferase | CTP + 1,2-diisopentadecanoyl-sn-glycerol 3-phosphate <-> PPi + CDP-1,2-diisopentadecanoylglycerol | cytosol | 2.7.7.41 | - | -
rxn10262: isopentadecanoyl-CDPdiacylglycerol:sn-glycerol-3-phosphate 3-phosphatidyltransferase | Glycerol-3-phosphate + CDP-1,2-diisopentadecanoylglycerol -> CMP + Diisopentadecanoylphosphatidylglycerophosphate | cytosol | 2.7.8.5 | - | -
rxn10224: anteisopentadecanoyl-phosphatidate cytidylyltransferase | CTP + 1,2-dianteisopentadecanoyl-sn-glycerol 3-phosphate <-> PPi + CDP-1,2-dianteisopentadecanoylglycerol | cytosol | 2.7.7.41 | - | -
rxn10263: anteisopentadecanoyl-CDPdiacylglycerol:sn-glycerol-3-phosphate 3-phosphatidyltransferase | Glycerol-3-phosphate + CDP-1,2-dianteisopentadecanoylglycerol -> CMP + Dianteisopentadecanoylphosphatidylglycerophosphate | cytosol | 2.7.8.5 | - | -
rxn10225: isohexadecanoyl-phosphatidate cytidylyltransferase | CTP + 1,2-diisohexadecanoyl-sn-glycerol 3-phosphate <-> PPi + CDP-1,2-diisohexadecanoylglycerol | cytosol | 2.7.7.41 | - | -
rxn10264: isohexadecanoyl-CDPdiacylglycerol:sn-glycerol-3-phosphate 3-phosphatidyltransferase | Glycerol-3-phosphate + CDP-1,2-diisohexadecanoylglycerol -> CMP + Diisohexadecanoylphosphatidylglycerophosphate | cytosol | 2.7.8.5 | - | -
rxn00558: D-Glucose-6-phosphate ketol-isomerase | D-glucose-6-phosphate <-> D-fructose-6-phosphate | cytosol | 5.3.1.9 | - | -
rxn00559: D-Mannose-6-phosphate ketol-isomerase | D-mannose-6-phosphate <-> D-fructose-6-phosphate | cytosol | 5.3.1.8 | - | -
rxn00585: trans-1,2-dihydrobenzene-1,2-diol:NADP+ oxidoreductase | NADP + trans-1,2-Dihydrobenzene-1,2-diol -> NADPH + H+ + Catechol | cytosol | 1.3.1.20 | - | -
rxn00591: 1,6-dihydroxycyclohexa-2,4-diene-1-carboxylate:NAD+ oxidoreductase | NAD + 1,2-Dihydroxycyclohexa-3,5-diene-1-carboxylate -> NADH + CO2 + Catechol | cytosol | 1.3.1.25 | - | -
rxn00622: Glycerophosphodiester glycerophosphohydrolase | H2O + Glycerophosphodiester -> Alcohol + Glycerol-3-phosphate | cytosol | 3.1.4.46 | - | -
rxn05269: G3POA_BS | Glycerol-3-phosphate + 0.1 Palmitoyl-CoA + 0.03 strcoa + 0.03 Myristoyl-CoA + 0.07 fa11coa + 0.17 fa12coa + 0.01 fa1coa + 0.2 fa3coa + 0.34 fa4coa + 0.05 fa6coa <-> CoA + 0.01 1ag3p_BS | cytosol | 2.3.1.15 | - | -
rxn10410: glycerol-3-phosphate O-acyltransferase | Glycerol-3-phosphate + 0.1 Palmitoyl-CoA + 0.03 strcoa + 0.03 Myristoyl-CoA + 0.07 Iso-C17:0 CoA + 0.17 Anteiso-C17:0 CoA + 0.01 Iso-C14:0 CoA + 0.2 Iso-C15:0 CoA + 0.34 Anteiso-C15:0 CoA + 0.05 Iso-C16:0 CoA <-> CoA + 0.01 1ag3p_BS | cytosol | 2.3.1.15 | - | -
rxn08546: glycerol-3-phosphate acyltransferase (C12:0) | Glycerol-3-phosphate + Dodecanoyl-ACP -> ACP + 1-dodecanoyl-sn-glycerol 3-phosphate | cytosol | 2.3.1.15 | - | -
rxn05457: tetradecanoyl-ACP:[acyl-carrier-protein] transferase | CoA + Myristoyl-ACP <-> Myristoyl-CoA + ACP | cytosol | 2.3.1.1 | - | -
rxn10203: myristoyl-glycerol-3-phosphate O-acyltransferase | Glycerol-3-phosphate + Myristoyl-CoA -> CoA + 1-tetradecanoyl-sn-glycerol 3-phosphate | cytosol | 2.3.1.15 | - | -
rxn08084: 1-tetradecanoyl-sn-glycerol 3-phosphate O-acyltransferase (n-C14:0) | Myristoyl-ACP + 1-tetradecanoyl-sn-glycerol 3-phosphate -> ACP + 1,2-ditetradecanoyl-sn-glycerol 3-phosphate | cytosol | 2.3.1.51 | - | -
rxn08085: 1-tetradec-7-enoyl-sn-glycerol 3-phosphate O-acyltransferase (n-C14:1) | Tetradecenoyl-ACP + 1-tetradec-7-enoyl-sn-glycerol 3-phosphate <-> ACP + 1,2-ditetradec-7-enoyl-sn-glycerol 3-phosphate | cytosol | 2.3.1.51 | - | -
rxn08089: 1-octadec-7-enoyl-sn-glycerol 3-phosphate O-acyltransferase (n-C18:1) | Octadecenoyl-ACP + 1-octadec-11-enoyl-sn-glycerol 3-phosphate <-> ACP + 1,2-dioctadec-11-enoyl-sn-glycerol 3-phosphate | cytosol | 2.3.1.51 | - | -
rxn08548: glycerol-3-phosphate acyltransferase (C14:1) | Glycerol-3-phosphate + Tetradecenoyl-ACP <-> ACP + 1-tetradec-7-enoyl-sn-glycerol 3-phosphate | cytosol | 2.3.1.15 | - | -
rxn08552: glycerol-3-phosphate acyltransferase (C18:1) | Glycerol-3-phosphate + Octadecenoyl-ACP <-> ACP + 1-octadec-11-enoyl-sn-glycerol 3-phosphate | cytosol | 2.3.1.15 | - | -
rxn10212: myristoyl-1-acylglycerol-3-phosphate O-acyltransferase | Myristoyl-CoA + 1-tetradecanoyl-sn-glycerol 3-phosphate -> CoA + 1,2-ditetradecanoyl-sn-glycerol 3-phosphate | cytosol | 2.3.1.51 | - | -
rxn08083: 1-tetradecanoyl-sn-glycerol 3-phosphate O-acyltransferase (n-C12:0) | Dodecanoyl-ACP + 1-dodecanoyl-sn-glycerol 3-phosphate -> ACP + 1,2-didodecanoyl-sn-glycerol 3-phosphate | cytosol | 2.3.1.51 | - | -
rxn08547: glycerol-3-phosphate acyltransferase (C14:0) | Glycerol-3-phosphate + Myristoyl-ACP -> ACP + 1-tetradecanoyl-sn-glycerol 3-phosphate | cytosol | 2.3.1.15 | - | -
rxn08549: glycerol-3-phosphate acyltransferase (C16:0) | Glycerol-3-phosphate + Palmitoyl-ACP -> ACP + 1-hexadecanoyl-sn-glycerol 3-phosphate | cytosol | 2.3.1.15 | - | -
rxn08086: 1-hexadecanoyl-sn-glycerol 3-phosphate O-acyltransferase (n-C16:0) | Palmitoyl-ACP + 1-hexadecanoyl-sn-glycerol 3-phosphate -> ACP + 1,2-dihexadecanoyl-sn-glycerol 3-phosphate | cytosol | 2.3.1.51 | - | -
rxn10211: palmitoyl-1-acylglycerol-3-phosphate O-acyltransferase | Palmitoyl-CoA + 1-hexadecanoyl-sn-glycerol 3-phosphate -> CoA + 1,2-dihexadecanoyl-sn-glycerol 3-phosphate | cytosol | 2.3.1.51 | - | -
rxn08550: glycerol-3-phosphate acyltransferase (C16:1) | Glycerol-3-phosphate + Hexadecenoyl-ACP -> ACP + 1-hexadec-9-enoyl-sn-glycerol 3-phosphate | cytosol | 2.3.1.15 | - | -
rxn08087: 1-hexadec-7-enoyl-sn-glycerol 3-phosphate O-acyltransferase (n-C16:1) | Hexadecenoyl-ACP + 1-hexadec-9-enoyl-sn-glycerol 3-phosphate -> ACP + 1,2-dihexadec-9-enoyl-sn-glycerol 3-phosphate | cytosol | 2.3.1.51 | - | -
rxn08551: glycerol-3-phosphate acyltransferase (C18:0) | Glycerol-3-phosphate + Octadecanoyl-ACP -> ACP + 1-octadecanoyl-sn-glycerol 3-phosphate | cytosol | 2.3.1.15 | - | -
rxn08088: 1-octadecanoyl-sn-glycerol 3-phosphate O-acyltransferase (n-C18:0) | Octadecanoyl-ACP + 1-octadecanoyl-sn-glycerol 3-phosphate -> ACP + 1,2-dioctadecanoyl-sn-glycerol 3-phosphate | cytosol | 2.3.1.51 | - | -
rxn10213: stearoyl-1-acylglycerol-3-phosphate O-acyltransferase | strcoa + 1-octadecanoyl-sn-glycerol 3-phosphate -> CoA + 1,2-dioctadecanoyl-sn-glycerol 3-phosphate | cytosol | 2.3.1.51 | - | -
rxn10202: palmitoyl-glycerol-3-phosphate O-acyltransferase | Glycerol-3-phosphate + Palmitoyl-CoA -> CoA + 1-hexadecanoyl-sn-glycerol 3-phosphate | cytosol | 2.3.1.15 | - | -
rxn10205: isoheptadecanoyl-glycerol-3-phosphate O-acyltransferase | Glycerol-3-phosphate + fa11coa -> CoA + 1-isoheptadecanoyl-sn-glycerol 3-phosphate | cytosol | 2.3.1.15 | - | -
rxn10214: isoheptadecanoyl-1-acylglycerol-3-phosphate O-acyltransferase | fa11coa + 1-isoheptadecanoyl-sn-glycerol 3-phosphate -> CoA + 1,2-diisoheptadecanoyl-sn-glycerol 3-phosphate | cytosol | 2.3.1.51 | - | -
rxn10206: anteisoheptadecanoyl-glycerol-3-phosphate O-acyltransferase | Glycerol-3-phosphate + fa12coa -> CoA + 1-anteisoheptadecanoyl-sn-glycerol 3-phosphate | cytosol | 2.3.1.15 | - | -
rxn10215: anteisoheptadecanoyl-1-acylglycerol-3-phosphate O-acyltransferase | fa12coa + 1-anteisoheptadecanoyl-sn-glycerol 3-phosphate -> CoA + 1,2-dianteisoheptadecanoyl-sn-glycerol 3-phosphate | cytosol | 2.3.1.51 | - | -
rxn10207: isotetradecanoyl-glycerol-3-phosphate O-acyltransferase | Glycerol-3-phosphate + fa1coa -> CoA + 1-isotetradecanoyl-sn-glycerol 3-phosphate | cytosol | 2.3.1.15 | - | -
rxn10216: isotetradecanoyl-1-acylglycerol-3-phosphate O-acyltransferase | fa1coa + 1-isotetradecanoyl-sn-glycerol 3-phosphate -> CoA + 1,2-diisotetradecanoyl-sn-glycerol 3-phosphate | cytosol | 2.3.1.51 | - | -
rxn10208: isopentadecanoyl-glycerol-3-phosphate O-acyltransferase | Glycerol-3-phosphate + fa3coa -> CoA + 1-isopentadecanoyl-sn-glycerol 3-phosphate | cytosol | 2.3.1.15 | - | -
rxn10217: isopentadecanoyl-1-acylglycerol-3-phosphate O-acyltransferase | fa3coa + 1-isopentadecanoyl-sn-glycerol 3-phosphate -> CoA + 1,2-diisopentadecanoyl-sn-glycerol 3-phosphate | cytosol | 2.3.1.51 | - | -
rxn10209: anteisopentadecanoyl-glycerol-3-phosphate O-acyltransferase | Glycerol-3-phosphate + fa4coa -> CoA + 1-anteisopentadecanoyl-sn-glycerol 3-phosphate | cytosol | 2.3.1.15 | - | -
rxn10218: anteisopentadecanoyl-1-acylglycerol-3-phosphate O-acyltransferase | fa4coa + 1-anteisopentadecanoyl-sn-glycerol 3-phosphate -> CoA + 1,2-dianteisopentadecanoyl-sn-glycerol 3-phosphate | cytosol | 2.3.1.51 | - | -
rxn10210: isohexadecanoyl-glycerol-3-phosphate O-acyltransferase | Glycerol-3-phosphate + fa6coa -> CoA + 1-isohexadecanoyl-sn-glycerol 3-phosphate | cytosol | 2.3.1.15 | - | -
rxn10219: isohexadecanoyl-1-acylglycerol-3-phosphate O-acyltransferase | fa6coa + 1-isohexadecanoyl-sn-glycerol 3-phosphate -> CoA + 1,2-diisohexadecanoyl-sn-glycerol 3-phosphate | cytosol | 2.3.1.51 | - | -
rxn00796: Dethiobiotin:sulfur sulfurtransferase | 2 S + Dethiobiotin -> BIOT + H2S | cytosol | 2.8.1.6 | - | -
rxn06726: Biotin:apo-[acetyl-CoA:carbondioxide ligase (ADP-forming)] ligase | ATP + H+ + BIOT + Apo-[acetyl-CoA carboxylase] -> PPi + AMP + Holo-[acetyl-CoA carboxylase] | cytosol | 6.3.4.15 | - | -
rxn00889: sn-Glycero-3-phospho-1-inositol glycerophosphohydrolase | H2O + sn-glycero-3-Phospho-1-inositol -> Glycerol-3-phosphate + L-Inositol | cytosol | 3.1.4.44, 3.1.4.46 | - | -
rxn00955: S-(5-deoxy-D-ribos-5-yl)-L-homocysteine homocysteine-lyase | H2O + S-Ribosylhomocysteine -> D-Ribose + Homocysteine | cytosol | 4.4.1.21 | - | -
rxn01683: N-D-ribosylpurine ribohydrolase | H2O + Nebularine <-> D-Ribose + Purine | cytosol | 3.2.2.1 | - | -
rxn01684: Purine nucleoside:orthophosphate ribosyltransferase | Phosphate + H+ + Nebularine <-> Purine + Ribose 1-phosphate | cytosol | 2.4.2.1 | - | -
rxn01650: Pyrimidine-nucleoside:orthophosphate alpha-D-ribosyltransferase | Phosphate + N-D-Ribosylpyrimidine <-> Pyrimidine + Ribose 1-phosphate | cytosol | 2.4.2.2 | - | -
rxn00973: citrate hydro-lyase | Citrate <-> Isocitrate | cytosol | 4.2.1.3 | - | -
rxn01049: ATP:cellobiose 6-phosphotransferase | ATP + CELB -> ADP + cellobiose 6-phoshate | cytosol | 2.7.1.85 | - | -
rxn00608: 6-Phospho-beta-D-glucosyl-(1,4)-D-gluxose glucohydrolase | H2O + cellobiose 6-phoshate -> D-Glucose + D-glucose-6-phosphate | cytosol | 3.2.1.86 | - | -
rxn08129: Amylomaltase (maltohexaose) | Maltose + Maltohexaose <-> D-Glucose + Maltoheptaose | cytosol | 2.4.1.25 | - | -
rxn08607: D-glucose O-acetyltransferase | Acetyl-CoA + D-Glucose -> CoA + 6-Acetyl-D-glucose | cytosol | 2.3.1.79 | - | -
rxn09502: Glucokinase | ATP + D-Glucose -> ADP + beta-D-Glucose 6-phosphate | cytosol | 2.7.1.2 | - | -
rxn09978: beta-glucosidase (methyl-alpha-D-glucoside) | H2O + alpha-Methyl-D-glucoside <-> D-Glucose + Methanol | cytosol | 3.2.1.21 | - | -
rxn09979: beta-glucosidase | H2O + beta-Methylglucoside <-> D-Glucose + Methanol | cytosol | 3.2.1.21 | - | -
rxn06196: Protein-L-glutamate-O4-methyl-ester acylhydrolase | H2O + Protein glutamate methyl ester <-> H+ + Methanol + Protein glutamate | cytosol | 3.1.1.61 | - | -
rxn06195: S-Adenosyl-L-methionine:protein-L-glutamate O-methyltransferase | S-Adenosyl-L-methionine + Protein glutamate -> S-Adenosyl-homocysteine + Protein glutamate methyl ester | cytosol | 2.1.1.80 | - | -
rxn11511 | H2O + Fructoselysine 6-phosphate <-> L-Lysine + D-glucose-6-phosphate | cytosol | 3.5.-.- | - | -
rxn08857: Lysyl-tRNA synthetase | ATP + L-Lysine + H+ + tRNA(Lys) -> PPi + AMP + L-Lysine-tRNA (Lys) | cytosol | 6.1.1.6 | - | -
rxn01228: Lactose 6-phosphate galactohydrolase | H2O + Lactose-6-phosphate -> Phosphate + H+ + LACT | cytosol | 3.2.1.23 | - | -
rxn00816: Lactose galactohydrolase | H2O + LACT -> D-Glucose + Galactose | cytosol | 3.2.1.108, 3.2.1.23 | - | -
rxn08582: aldose-1-epimerase | beta D-Galactose <-> Galactose | cytosol | 5.1.3.3 | - | -
rxn01259: Isomaltose 6-alpha-D-glucanohydrolase | H2O + Brachiose -> 2 D-Glucose | cytosol | 3.2.1.10 | - | -
rxn01321: N-Acyl-O-acetylneuraminate O-acetylesterase | H2O + N-Acetyl-O-acetylneuraminate -> Acetate + H+ + Neu5Ac | cytosol | 3.1.1.53 | - | -
rxn01480: 3-Hydroxy-2-methylpropanoate:NAD+ oxidoreductase | NADH + H+ + 3-Oxo-2-methylpropanoate -> NAD + 3-Hydroxyisobutyrate | cytosol | 1.1.1.31, 1.1.1.35 | - | -
rxn01748: Allantoin amidohydrolase | H2O + Allantoin -> H+ + Allantoate | cytosol | 3.5.2.5 | - | -
rxn08114: allantoate amidohydrolase | 2 H2O + 2 H+ + Allantoate -> CO2 + 2 NH3 + Ureidoglycolate | cytosol | 3.5.3.9 | - | -
rxn02138: dTDPglucose 4-epimerase | dTDPglucose <-> dTDP-galactose | cytosol | 5.1.3.2 | - | -
rxn02203: (2R,3S)-2,3-dimethylmalate hydro-lyase (dimethylmaleate-forming) | (2R,3S)-2,3-Dimethylmalate <-> H2O + Dimethylmaleic acid | cytosol | 4.2.1.85 | - | -
rxn02581: Galactosylglycerol galactohydrolase | H2O + Galactosylglycerol -> Glycerol + Galactose | cytosol | 3.2.1.23 | - | -
rxn02822: Digalactosylceramide galactohydrolase | H2O + Digalactosylceramide -> Galactose + Cerebroside | cytosol | 3.2.1.22 | - | -
rxn02875: N-Acetylmuramoyl-Ala amidohydrolase | H2O + N-Acetylmuramoyl-Ala <-> L-Alanine + N-Acetyl-D-muramoate | cytosol | 3.5.1.28 | - | -
rxn14346: N-Acetylmuramoyl-Ala amidohydrolase | H2O + N-Acetylmuramoyl-Ala <-> L-Alanine + N-Acetylmuramate | cytosol | 3.5.1.28 | - | -
rxn02922: Trihexosylceramide N-acetylhexosaminohydrolase | H2O + Globoside -> N-Acetyl-D-chondrosamine + Trihexosylceramide | cytosol | 3.2.1.52 | - | -
rxn02936: 3-Phospho-D-erythronate hydro-lyase | 3-Phospho-D-erythronate <-> H2O + Phosphoenol-4-deoxy-3-tetrulosonate | cytosol | 4.2.1.11 | - | -
rxn03036: Glycoprotein-N-acetyl-D-glucosaminyl-phospho-D-mannose | H2O + Glycoprotein N-acetyl-D-glucosaminyl-phospho-D-mannose -> N-Acetyl-D-glucosamine + Glycoprotein phospho-D-mannose | cytosol | 3.1.4.45 | - | -
rxn03634: beta-D-Galactopyranosyl-(13)-N-acetyl-D-hexosamine:phosphate | Phosphate + H+ + Lacto-N-biose <-> N-Acetyl-D-glucosamine + D-Galactose 1-phosphate | cytosol | 2.4.1.211 | - | -
rxn08571: D-galactose 1-phosphatase | H2O + D-Galactose 1-phosphate -> Phosphate + H+ + Galactose | cytosol | 3.1.3.10 | - | -
rxn03093: 3beta-hydroxy-4beta-methyl-5alpha-cholest-7-ene-4alpha- | NAD + 3beta-Hydroxy-4beta-methyl-5alpha-cholest-7-ene-4alpha-carboxylate <-> NADH + CO2 + 4alpha-Methyl-5alpha-cholest-7-en-3-one | cytosol | 1.1.1.170 | - | -
rxn04947: 3beta-hydroxy-4beta-methyl-5alpha-cholest-7-ene-4alpha- | NADP + 3beta-Hydroxy-4beta-methyl-5alpha-cholest-7-ene-4alpha-carboxylate <-> NADPH + CO2 + 4alpha-Methyl-5alpha-cholest-7-en-3-one | cytosol | 1.1.1.170 | - | -
rxn03094: Glycodeoxycholate amidohydrolase | H2O + Glycodeoxycholate <-> Glycine + Deoxycholate | cytosol | 3.5.1.24 | - | -
rxn09631: thiazole phosphate synthesis (xylulose 5-phosphate), yeast-specific | Glycine + H+ + L-Cysteine + D-Xylulose5-phosphate + O-Acetyl-L-homoserine -> 3 H2O + CO2 + NH3 + Pyruvate + Acetate + GABA + 4-Methyl-5--2-phosphoethyl-thiazole | cytosol | - | - | -
rxn11676: acetyl-phosphate ammonia:thioredoxin disulfide | Phosphate + Glycine + 2 H+ + trdrd -> H2O + NH3 + Acetylphosphate + trdox | cytosol | 1.21.4.2 | - | -
rxn11677: acetyl-phosphate methylamine:thioredoxin disulfide | H2O + Methanamine + Acetylphosphate + trdox <-> Phosphate + 2 H+ + Sarcosine + trdrd | cytosol | 1.21.4.3 | - | -
rxn05733: cysteine synthase (Thiosulfate) | H2S2O3 + O-Acetyl-L-serine + trdrd -> Acetate + Sulfite + L-Cysteine + trdox | cytosol | 4.2.99.8, 2.5.1.47, 2.5.1.49 | - | -
rxn06595: peptide-L-methionine:thioredoxin-disulfide S-oxidoreductase | H2O + trdox + Peptide-L-methionine <-> trdrd + Peptide-L-methionine (S)-S-oxide | cytosol | 1.8.4.11 | - | -
rxn06641: 2'-Deoxyribonucleoside diphosphate:oxidized-thioredoxin | trdrd + Ribonucleoside diphosphate -> H2O + 2'-Deoxyribonucleoside diphosphate + trdox | cytosol | 1.17.4.1 | - | -
rxn07437: L-methionine:thioredoxin-disulfide S-oxidoreductase | H2O + L-Methionine + trdox <-> trdrd + L-Methionine (S)-S-oxide | cytosol | 1.8.4.11, 1.8.4.13 | - | -
rxn06648: 2'-Deoxyribonucleoside triphosphate:oxydized-thioredoxin | Ribonucleoside triphosphate + trdrd -> H2O + 2'-Deoxyribonucleoside triphosphate + trdox | cytosol | 1.17.4.2 | - | -
rxn07438: peptide-methionine:thioredoxin-disulfide S-oxidoreductase | H2O + trdox + Peptide-L-methionine <-> trdrd + Peptide-L-methionine (R)-S-oxide | cytosol | 1.8.4.12 | - | -
rxn11678: acetyl-phosphate trimethylamine:thioredoxin disulfide | Phosphate + 2 H+ + BET + trdrd -> H2O + Acetylphosphate + (CH3)3N + trdox | cytosol | 1.21.4.4 | - | -
rxn03095: Taurodeoxycholate amidohydrolase | H2O + Taurodeoxycholate <-> Taurine + Deoxycholate | cytosol | 3.5.1.24 | - | -
rxn03264: ATP:L-methione S-adenosyltransferase | H2O + ATP + Selenomethionine <-> Phosphate + PPi + Se-Adenosylselenomethionine | cytosol | 2.5.1.6 | - | -
rxn03269: dTDP-6-deoxy-L-mannose:NADP+ 4-oxidoreductase | NADPH + H+ + GDP-4-oxo-L-rhamnose -> NADP + GDP-L-rhamnose | cytosol | 1.1.1.133 | - | -
rxn03282 | NAD + 5beta-Cholestane-3alpha,7alpha,26-triol <-> NADH + H+ + 3alpha,7alpha-Dihydroxy-5beta-cholestan-26-al | cytosol | 1.1.1.1 | - | -
rxn03374: Selenocystathionine Lysteine-lyase (deaminating) | H2O + Selenocystathionine <-> NH3 + 2-Oxobutyrate + Selenocysteine | cytosol | 4.4.1.1 | - | -
rxn03405: UDP-N-acetylglucosamine-N-acetylmuramyl-(pentapeptide)pyrophosphoryl-undecaprenol N-acetylglucosamine transferase | UDP-N-acetylglucosamine + N-acetylmuramoyl-L-alanyl-D-glutamyl-L-lysyl-D-alanyl-D-alanine-diphosphoundecaprenol <-> UDP + Undecaprenyl-diphospho-N-acetylmuramoyl-(N-acetylglucosamine)-L-alanyl-D-glutamyl-L-lysyl-D-alanyl-D-alanine | cytosol | 2.4.1.227 | - | -
rxn03406: Undecaprenyl-diphospho-N-acetylmuramoyl-(N-acetylglucosamine)- | ATP + NH3 + Undecaprenyl-diphospho-N-acetylmuramoyl-(N-acetylglucosamine)-L-alanyl-D-glutamyl-L-lysyl-D-alanyl-D-alanine -> ADP + Phosphate + H+ + Undecaprenyl-diphospho-N-acetylmuramoyl-(N-acetylglucosamine)-L-alanyl-D-glutaminyl-L-lysyl-D-alanyl-D-alanine | cytosol | 6.3.1.2 | - | -
rxn03409: Undecaprenyl-diphospho-N-acetylmuramoyl-(N-acetylglucosamine)- | ATP + NH3 + Undecaprenyl-diphospho-N-acetylmuramoyl--N-acetylglucosamine-L-ala-D-glu-meso-2-6-diaminopimeloyl-D-ala-D-ala -> ADP + Phosphate + H+ + Undecaprenyl-diphospho-N-acetylmuramoyl-(N-acetylglucosamine)-L-alanyl-D-glutaminyl-meso-2,6-diaminopimeloyl-D-alanyl-D-alanine | cytosol | 6.3.1.2 | - | -
rxn03462: Gal-beta1->3GalNAc-beta1->4Gal-beta1->4Glc-beta1->1'Cer | H2O + GA1 -> Galactose + GA2 | cytosol | 3.2.1.23 | - | -
rxn02495: beta-D-Galactosyl-1,4-beta-D-glucosylceramide | H2O + GA2 -> N-Acetyl-D-chondrosamine + LacCer | cytosol | 3.2.1.52 | - | -
rxn03465: Acylneuraminyl hydrolase | H2O + GQ1 -> Neu5Ac + GT1b | cytosol | 3.2.1.18 | - | -
rxn03467 | H2O + GT1b -> Neu5Ac + GD1b | cytosol | 3.2.1.18 | - | -
rxn03548 | trans-3-Chloro-2-propene-1-ol -> 2 H+ + 3-Chloroallyl aldehyde | cytosol | 1.1.1.1 | - | -
rxn03549 | cis-3-Chloro-2-propene-1-ol -> 2 H+ + 3-Chloroallyl aldehyde | cytosol | 1.1.1.1 | - | -
rxn03608: 2-Hydroxy-5-methyl-cis,cis-muconic semialdehyde formylhydrolase | H2O + 2-Hydroxy-5-methyl-cis,cis-muconic semialdehyde -> Formate + H+ + 2-Oxohex-trans-4-enoate | cytosol | 3.7.1.9 | - | -
rxn06947: Formyl-L-methionyl peptide amidohydrolase | H2O + Formyl-L-methionyl peptide <-> Formate + H+ + Methionyl peptide | cytosol | 3.5.1.88 | - | -
rxn03891: trans-hexaprenyltranstransferase | Isopentenyldiphosphate + all-trans-Hexaprenyl diphosphate -> PPi + all-trans-Heptaprenyl diphosphate | cytosol | 2.5.1.30 | - | -
rxn03932: ATP:5-dehydro-2-deoxy-D-gluconate 6-phosphotransferase | ATP + DKH <-> ADP + DKHP | cytosol | 2.7.1.92 | - | -
rxn04943: L-iditol:NAD+ 2-oxidoreductase | NADH + H+ + L-Sorbose -> NAD + L-Iditol | cytosol | 1.1.1.14 | - | -
rxn04960: CoA:NADP+ oxidoreductase | NADPH + H+ + CoA-disulfide -> NADP + 2 CoA | cytosol | 1.8.1.14 | - | -
rxn05030: di-trans,poly-cis-decaprenyl-diphosphate:isopentenyl-diphosphate | Isopentenyldiphosphate + all trans Decaprenyl diphosphate -> PPi + Bactoprenyl diphosphate | cytosol | 2.5.1.31 | - | -
rxn08958: murein polymerizing transglycosylase 2 (three linked units) | Undecaprenyl-diphospho-N-acetylmuramoyl--N-acetylglucosamine-L-ala-D-glu-meso-2-6-diaminopimeloyl-D-ala-D-ala + two linked disacharide pentapeptide murein units (uncrosslinked, middle of chain) <-> Bactoprenyl diphosphate + three linked disacharide pentapeptide murein units (uncrosslinked, middle of chain) | cytosol | - | - | -
rxn08889: murein crosslinking transpeptidase 1A:(A2pm->D-ala) (periplasm) | three linked disacharide pentapeptide murein units (uncrosslinked, middle of chain) <-> 2 D-Alanine + three disacharide linked murein units (pentapeptide crosslinked tetrapeptide (A2pm->D-ala) tetrapeptide corsslinked tetrapeptide (A2pm->D-ala)) (middle of chain) | cytosol | - | - | -
rxn08890: murein D,D-carboxypeptidase (murein5px4p) (periplasm) | H2O + two disacharide linked murein units, pentapeptide crosslinked tetrapeptide (A2pm->D-ala) (middle of chain) <-> D-Alanine + two disacharide linked murein units, tetrapeptide corsslinked tetrapeptide (A2pm->D-ala) (middle of chain) | cytosol | 3.4.16.4 | - | -
rxn08891: murein D,D-carboxypeptidase (murein5px4px4p) (periplasm) | H2O + three disacharide linked murein units (pentapeptide crosslinked tetrapeptide (A2pm->D-ala) tetrapeptide corsslinked tetrapeptide (A2pm->D-ala)) (middle of chain) <-> D-Alanine + three disacharide linked murein units (tetrapeptide crosslinked tetrapeptide (A2pm->D-ala) & tetrapeptide corsslinked tetrapeptide (A2pm->D-ala)) (middle of chain) | cytosol | 3.4.16.4 | - | -
rxn08892: murein D,D-carboxypeptidase (murein5p5p) (periplasm) | H2O + two linked disacharide pentapeptide murein units (uncrosslinked, middle of chain) <-> D-Alanine + two linked disacharide pentapeptide and tetrapeptide murein units (uncrosslinked, middle of chain) | cytosol | 3.4.16.4 | - | -
rxn08893: murein D,D-carboxypeptidase (murein5p4p) (periplasm) | H2O + two linked disacharide pentapeptide and tetrapeptide murein units (uncrosslinked, middle of chain) <-> D-Alanine + two linked disacharide tetrapeptide murein units (uncrosslinked, middle of chain) | cytosol | 3.4.16.4 | - | -
rxn08894: murein D,D-carboxypeptidase (murein5p3p) (periplasm) | H2O + two linked disacharide pentapeptide and tripeptide murein units (uncrosslinked, middle of chain) <-> D-Alanine + two linked disacharide tetrapeptide and tripeptide murein units (uncrosslinked, middle of chain) | cytosol | 3.4.16.4 | - | -
rxn08927: murein L,D-carboxypeptidase (murein4p4p) (periplasm) | H2O + two linked disacharide tetrapeptide murein units (uncrosslinked, middle of chain) <-> D-Alanine + two linked disacharide tetrapeptide and tripeptide murein units (uncrosslinked, middle of chain) | cytosol | 3.4.17.13 | - | -
rxn08929: murein L,D-carboxypeptidase (murein4p3p) (periplasm) | H2O + two linked disacharide tetrapeptide and tripeptide murein units (uncrosslinked, middle of chain) <-> D-Alanine + two linked disacharide tripeptide murein units (uncrosslinked, middle of chain) | cytosol | 3.4.17.13 | - | -
rxn08897: murein D,D-endopeptidase (murein5px4p) (periplasm) | H2O + two disacharide linked murein units, pentapeptide crosslinked tetrapeptide (A2pm->D-ala) (middle of chain) <-> two linked disacharide pentapeptide and tetrapeptide murein units (uncrosslinked, middle of chain) | cytosol | - | - | -